Amino sugar and nucleotide sugar metabolism - Leclercia sp. LSNIH3
KEGG pathway leh00520
Organism: Leclercia sp. LSNIH3 (Prokaryotes > Bacteria > Enterobacteria > Leclercia)
Derived from the reference map by orthology, which does not show that the pathway is active here.
Class: Metabolism > Carbohydrate metabolism

UDP-MurNAc biosynthesis, Fru-6P => UDP-MurNAc (module M00995, complete in this genome):
1) D-Fructose 6-phosphate => D-Glucosamine 6-phosphate. L-Glutamine + D-Fructose 6-phosphate <=> L-Glutamate + D-Glucosamine 6-phosphate (R00768, EC 2.6.1.16). Catalysed by glutamine---fructose-6-phosphate transaminase (isomerizing): glmS (C3F35_11730).
2) D-Glucosamine 6-phosphate <=> alpha-D-Glucosamine 1-phosphate. alpha-D-Glucosamine 1-phosphate <=> D-Glucosamine 6-phosphate (R02060, EC 5.4.2.10). Catalysed by phosphoglucosamine mutase: C3F35_14670.
3) alpha-D-Glucosamine 1-phosphate => N-Acetyl-alpha-D-glucosamine 1-phosphate. Acetyl-CoA + alpha-D-Glucosamine 1-phosphate <=> CoA + N-Acetyl-alpha-D-glucosamine 1-phosphate (R05332, EC 2.3.1.157). Catalysed by bifunctional UDP-N-acetylglucosamine pyrophosphorylase / glucosamine-1-phosphate N-acetyltransferase: glmU (C3F35_11735).
4) N-Acetyl-alpha-D-glucosamine 1-phosphate => UDP-N-acetyl-alpha-D-glucosamine. UTP + N-Acetyl-alpha-D-glucosamine 1-phosphate <=> Diphosphate + UDP-N-acetyl-alpha-D-glucosamine (R00416, EC 2.7.7.23). Catalysed by bifunctional UDP-N-acetylglucosamine pyrophosphorylase / glucosamine-1-phosphate N-acetyltransferase: glmU.
5) UDP-N-acetyl-alpha-D-glucosamine => UDP-N-acetyl-3-(1-carboxyvinyl)-D-glucosamine. Phosphoenolpyruvate + UDP-N-acetyl-alpha-D-glucosamine <=> UDP-N-acetyl-3-(1-carboxyvinyl)-D-glucosamine + Orthophosphate (R00660, EC 2.5.1.7). Catalysed by UDP-N-acetylglucosamine 1-carboxyvinyltransferase: murA (C3F35_14595).
6) UDP-N-acetyl-3-(1-carboxyvinyl)-D-glucosamine => UDP-N-acetylmuramate. UDP-N-acetylmuramate + NAD+ <=> UDP-N-acetyl-3-(1-carboxyvinyl)-D-glucosamine + NADH + H+ (R03191, EC 1.3.1.98). Catalysed by UDP-N-acetylmuramate dehydrogenase: murB (C3F35_12965). Alternatively: UDP-N-acetylmuramate + NADP+ <=> UDP-N-acetyl-3-(1-carboxyvinyl)-D-glucosamine + NADPH + H+ (R03192, EC 1.3.1.98). Catalysed by UDP-N-acetylmuramate dehydrogenase: murB.

UDP-Glc biosynthesis, Glc => UDP-Glc (module M00549, complete in this genome):
1) alpha-D-Glucose => alpha-D-Glucose 6-phosphate. ATP + alpha-D-Glucose <=> ADP + alpha-D-Glucose 6-phosphate (R01786, EC 2.7.1.2). Catalysed by glucokinase: C3F35_18465.
2) alpha-D-Glucose 6-phosphate <=> D-Glucose 1-phosphate. D-Glucose 1-phosphate <=> alpha-D-Glucose 6-phosphate (R00959, EC 5.4.2.2). Catalysed by phosphoglucomutase: C3F35_05210.
3) D-Glucose 1-phosphate <=> UDP-glucose. UTP + D-Glucose 1-phosphate <=> Diphosphate + UDP-glucose (R00289, EC 2.7.7.9). Catalysed by UTP--glucose-1-phosphate uridylyltransferase: C3F35_19905, galU (C3F35_21615).

GDP-Man biosynthesis, Fru-6P => GDP-Man (module M01000, complete in this genome):
1) D-Fructose 6-phosphate <=> D-Mannose 6-phosphate. D-Mannose 6-phosphate <=> D-Fructose 6-phosphate (R00772, EC 5.3.1.8). Catalysed by mannose-6-phosphate isomerase: C3F35_01435.
2) D-Mannose 6-phosphate <=> D-Mannose 1-phosphate (R01818, EC 5.4.2.8). Catalysed by phosphomannomutase: C3F35_19875.
3) D-Mannose 1-phosphate <=> GDP-mannose. GTP + D-Mannose 1-phosphate <=> Diphosphate + GDP-mannose (R00885, EC 2.7.7.13). Catalysed by mannose-1-phosphate guanylyltransferase: C3F35_19870.

UDP-Gal biosynthesis, Gal => UDP-Gal (module M00554, complete in this genome):
1) alpha-D-Galactose => alpha-D-Galactose 1-phosphate. ATP + alpha-D-Galactose <=> ADP + alpha-D-Galactose 1-phosphate (R01092, EC 2.7.1.6). Catalysed by galactokinase: C3F35_04935.
2) alpha-D-Galactose 1-phosphate <=> UDP-alpha-D-galactose. UDP-glucose + alpha-D-Galactose 1-phosphate <=> D-Glucose 1-phosphate + UDP-alpha-D-galactose (R00955, EC 2.7.7.12). Catalysed by UDPglucose--hexose-1-phosphate uridylyltransferase: C3F35_04930.

UDP-GlcA/GalA biosynthesis, UDP-Glc => UDP-GlcA => UDP-GalA (module M00999, complete in this genome):
1) UDP-glucose => UDP-glucuronate. UDP-glucose + H2O + 2 NAD+ <=> UDP-glucuronate + 2 NADH + 2 H+ (R00286, EC 1.1.1.22). Catalysed by UDPglucose 6-dehydrogenase: C3F35_08795, C3F35_19960.
2) UDP-glucuronate <=> UDP-D-galacturonate (R01385, EC 5.1.3.6). Catalysed by UDP-glucuronate 4-epimerase: C3F35_19965.

Further reactions:
  1,6-Anhydro-N-acetyl-beta-muramate => N-Acetylmuramic acid 6-phosphate. ATP + 1,6-Anhydro-N-acetyl-beta-muramate + H2O <=> ADP + N-Acetylmuramic acid 6-phosphate (R12755, EC 2.7.1.170). Catalysed by anhydro-N-acetylmuramic acid kinase: C3F35_01550.
  N-Acetyl-D-glucosamine => N-Acetyl-D-glucosamine 6-phosphate. ATP + N-Acetyl-D-glucosamine <=> ADP + N-Acetyl-D-glucosamine 6-phosphate (R01201, EC 2.7.1.59). Catalysed by N-acetylglucosamine kinase: C3F35_02605.
  UDP-glucose <=> UDP-alpha-D-galactose (R00291, EC 5.1.3.2). Catalysed by UDP-glucose 4-epimerase: galE (C3F35_04925), galE (C3F35_09975), galE (C3F35_19950).
  D-Glucosamine 6-phosphate => D-Fructose 6-phosphate. D-Glucosamine 6-phosphate + H2O <=> D-Fructose 6-phosphate + Ammonia (R00765, EC 3.5.99.6). Catalysed by glucosamine-6-phosphate deaminase: C3F35_05265.
  UDP-N-acetyl-alpha-D-glucosamine <=> UDP-N-acetyl-D-mannosamine (R00420, EC 5.1.3.14). Catalysed by UDP-N-acetylglucosamine 2-epimerase (non-hydrolysing): C3F35_12645.
  Chitin => N-Acetyl-D-glucosamine. Chitin + H2O <=> N-Acetyl-D-glucosamine + Chitin (R01206, EC 3.2.1.14). Catalysed by chitinase: C3F35_04145.
  N-Acetyl-D-mannosamine => N-Acetyl-D-mannosamine 6-phosphate. ATP + N-Acetyl-D-mannosamine <=> ADP + N-Acetyl-D-mannosamine 6-phosphate (R02705, EC 2.7.1.60). Catalysed by N-acylmannosamine kinase: C3F35_17330.
  N-Acetyl-D-mannosamine 6-phosphate <=> N-Acetyl-D-glucosamine 6-phosphate. N-Acetyl-D-glucosamine 6-phosphate <=> N-Acetyl-D-mannosamine 6-phosphate (R02087, EC 5.1.3.9). Catalysed by N-acylglucosamine-6-phosphate 2-epimerase: C3F35_17325.
  N-Acetyl-D-glucosamine 6-phosphate => D-Glucosamine 6-phosphate. N-Acetyl-D-glucosamine 6-phosphate + H2O <=> D-Glucosamine 6-phosphate + Acetate (R02059, EC 3.5.1.25). Catalysed by N-acetylglucosamine-6-phosphate deacetylase: C3F35_05270.
  N-Acetyl-D-glucosamine => N-Acetyl-D-glucosamine 6-phosphate. Protein N(pi)-phospho-L-histidine + N-Acetyl-D-glucosamine <=> Protein histidine + N-Acetyl-D-glucosamine 6-phosphate (R05199, EC 2.7.1.193). Catalysed by sugar PTS system EIIA component: C3F35_18325; N-acetylglucosamine PTS system EIICBA or EIICB component: C3F35_05260, C3F35_16645.
  Chitin => Chitobiose. Chitin + H2O <=> Chitobiose + Chitin (R02334, EC 3.2.1.14). Catalysed by chitinase: C3F35_04145.
  Chitobiose => N-Acetyl-D-glucosamine. Chitobiose + H2O <=> 2 N-Acetyl-D-glucosamine (R00022, EC 3.2.1.52). Catalysed by beta-N-acetylhexosaminidase: C3F35_02670; hexosaminidase: C3F35_09285.
  N-Acetylmuramic acid 6-phosphate <=> N-Acetyl-D-glucosamine 6-phosphate. (R)-Lactate + N-Acetyl-D-glucosamine 6-phosphate <=> N-Acetylmuramic acid 6-phosphate + H2O (R08555, EC 4.2.1.126). Catalysed by N-acetylmuramic acid 6-phosphate etherase: murQ (C3F35_17685).
  N-Acetylmuramate => N-Acetylmuramic acid 6-phosphate. N-Acetylmuramate + Protein N(pi)-phospho-L-histidine <=> N-Acetylmuramic acid 6-phosphate + Protein histidine (R08559, EC 2.7.1.192). Catalysed by sugar PTS system EIIA component: C3F35_18325.
  alpha-D-Glucose 6-phosphate <=> beta-D-Fructose 6-phosphate (R02740, EC 5.3.1.9). Catalysed by glucose-6-phosphate isomerase: C3F35_10450.
  alpha-D-Glucose 6-phosphate <=> D-Fructose 6-phosphate (R13199, EC 5.3.1.9). Catalysed by glucose-6-phosphate isomerase: C3F35_10450.
  D-Glucose 1-phosphate <=> ADP-glucose. ATP + D-Glucose 1-phosphate <=> Diphosphate + ADP-glucose (R00948, EC 2.7.7.27). Catalysed by glucose-1-phosphate adenylyltransferase: glgC (C3F35_13445).
  D-Glucose 1-phosphate => dTDP-glucose. dTTP + D-Glucose 1-phosphate <=> Diphosphate + dTDP-glucose (R02328, EC 2.7.7.24). Catalysed by glucose-1-phosphate thymidylyltransferase: C3F35_08830, C3F35_19920.
  1,4-beta-D-Xylan => D-Xylose. D-Xylose + 1,4-beta-D-Xylan <=> 1,4-beta-D-Xylan + H2O (R01433, EC 3.2.1.37). Catalysed by xylan 1,4-beta-xylosidase: C3F35_03605, C3F35_09235.
  D-Mannose => D-Mannose 6-phosphate. Protein N(pi)-phospho-L-histidine + D-Mannose <=> Protein histidine + D-Mannose 6-phosphate (R02630, EC 2.7.1.191). Catalysed by mannose PTS system EIIAB component: C3F35_21025; mannose PTS system EIIC component: C3F35_21020; mannose PTS system EIID component: C3F35_21015.
  D-Fructose => D-Fructose 6-phosphate. ATP + D-Fructose <=> ADP + D-Fructose 6-phosphate (R00760, EC 2.7.1.4). Catalysed by fructokinase: C3F35_06780, C3F35_24020.
  D-Glucose => alpha-D-Glucose 6-phosphate. Protein N(pi)-phospho-L-histidine + D-Glucose <=> Protein histidine + alpha-D-Glucose 6-phosphate (R02738, EC 2.7.1.199). Catalysed by sugar PTS system EIIA component: C3F35_18325; glucose PTS system EIICB or EIICBA component: C3F35_02700; maltose/glucose PTS system EIICB component: C3F35_01450, C3F35_17860; glucose PTS system EIICBA or EIICB component: C3F35_06190.

Compounds on the reference map, across all species:
UDP-glucose; D-Glucose; UDP-N-acetyl-alpha-D-glucosamine; UDP-alpha-D-galactose; D-Fructose 6-phosphate; D-Fructose; GDP-mannose; D-Glucose 1-phosphate; CMP-N-acetylneuraminate; N-Acetyl-D-glucosamine; D-Mannose; UDP-glucuronate; D-Xylose; UDP-D-xylose; D-Glucuronate; UDP-N-acetyl-D-galactosamine; D-Arabinose; L-Arabinose; alpha-D-Glucose; N-Acetylneuraminate; D-Mannose 6-phosphate; GDP-L-fucose; D-Glucosamine; D-Galacturonate; D-Glucosamine 6-phosphate; N-Acetyl-D-glucosamine 6-phosphate; GDP-glucose; alpha-D-Galactose 1-phosphate; Chitin; ADP-glucose; CDP-glucose; UDP-D-galacturonate; D-Mannose 1-phosphate; N-Acetyl-D-mannosamine; alpha-D-Glucose 6-phosphate; Pectin; Chitosan; UDP-L-arabinose; GDP-D-mannuronate; alpha-D-Galactose; Ferricytochrome b5; Ferrocytochrome b5; L-Fucose; UDP-N-acetylmuramate; N-Acetyl-D-galactosamine; UDP-N-acetyl-D-mannosamine; CDP-4-dehydro-6-deoxy-D-glucose; GDP-4-dehydro-6-deoxy-D-mannose; UDP-apiose; Chitobiose; CDP-abequose; UDP-L-rhamnose; GDP-L-galactose; 1,4-beta-D-Xylan; Arabinan; N-Acetylmuramate; GDP-6-deoxy-D-talose; L-Fucose 1-phosphate; GDP-6-deoxy-D-mannose; N-Glycoloyl-neuraminate; CDP-3,6-dideoxy-D-glucose; CDP-3,6-dideoxy-D-mannose; CMP-N-glycoloylneuraminate; UDP-alpha-D-galactofuranose; beta-L-Arabinose 1-phosphate; 1-Phospho-alpha-D-galacturonate; UDP-4-dehydro-6-deoxy-D-glucose; N-Acetyl-D-mannosamine 6-phosphate; CDP-4-dehydro-3,6-dideoxy-D-glucose; N-Acetyl-alpha-D-glucosamine 1-phosphate; UDP-N-acetyl-2-amino-2-deoxy-D-glucuronate; UDP-2-acetamido-4-dehydro-2,6-dideoxyglucose; UDP-2-acetamido-4-amino-2,4,6-trideoxy-alpha-D-glucose; UDP-N-acetyl-3-(1-carboxyvinyl)-D-glucosamine; D-Glucuronate 1-phosphate; D-Glucosaminide; alpha-D-Glucosamine 1-phosphate; UDP-N-acetyl-D-mannosaminouronate; N-Acetylneuraminate 9-phosphate; D-Galactosamine 6-phosphate; UDP-6-sulfoquinovose; UDP-N-acetyl-D-galactosaminuronic acid; GDP-L-gulose; UDP-L-Ara4N; UDP-L-Ara4FN; UDP-L-Ara4O; Undecaprenyl phosphate alpha-L-Ara4FN; Undecaprenyl phosphate alpha-L-Ara4N; alpha-D-Arabinopyranose 1-phosphate; N-Acetylmuramic acid 6-phosphate; GDP-D-arabinopyranose; CDP-4-dehydro-3,6-dideoxy-D-glucose epimer; CDP-ascarylose; UDP-4-keto-rhamnose; N-Acetyl-alpha-D-galactosamine 1-phosphate; UDP-L-arabinofuranose; UDP-2,3-diacetamido-2,3-dideoxy-alpha-D-glucuronate; UDP-2,3-diacetamido-2,3-dideoxy-alpha-D-mannuronate; 1,6-Anhydro-N-acetyl-beta-muramate; UDP-2-acetamido-2,6-dideoxy-beta-L-arabino-hexos-4-ulose; UDP-4-amino-4,6-dideoxy-N-acetyl-beta-L-altrosamine; UDP-2,4-bis(acetamido)-2,4,6-trideoxy-beta-L-altropyranose; 2,4-Bis(acetamido)-2,4,6-trideoxy-beta-L-altropyranose; Pseudaminic acid; CMP-pseudaminic acid; UDP-N,N'-diacetylbacillosamine; UDP-2-acetamido-3-amino-2,3-dideoxy-alpha-D-glucuronate; UDP-2-acetamido-2-deoxy-alpha-D-ribo-hex-3-uluronate; N,N'-Diacetyllegionaminate; CMP-N,N'-diacetyllegionaminate; 2,4-Diacetamido-2,4,6-trideoxy-D-mannopyranose; GDP-4-amino-4,6-dideoxy-alpha-D-mannose; GDP-4-acetamido-4,6-dideoxy-alpha-D-mannose; 3-Deoxy-D-glycero-D-galacto-non-2-ulopyranosonate; N-Acetylmuramic acid alpha-1-phosphate; 3-Deoxy-D-glycero-D-galacto-non-2-ulopyranosonate 9-phosphate; CMP-3-deoxy-D-glycero-D-galacto-non-2-ulopyranosonate; alpha-D-Galactosamine 1-phosphate; UDP-N-acetyl-alpha-D-xylosamine

Modules complete in this genome:
  UDP-Glc biosynthesis, Glc => UDP-Glc (M00549)
  UDP-Gal biosynthesis, Gal => UDP-Gal (M00554)
  UDP-GlcNAc biosynthesis, prokaryotes, Fru-6P => UDP-GlcNAc (M00909)
  UDP-MurNAc biosynthesis, Fru-6P => UDP-MurNAc (M00995)
  UDP-GlcA/GalA biosynthesis, UDP-Glc => UDP-GlcA => UDP-GalA (M00999)
  UDP-Galf biosynthesis, UDP-Glc => UDP-Galf (M01004)
  GDP-Man biosynthesis, Fru-6P => GDP-Man (M01000)

Related pathways:
  Glycolysis / Gluconeogenesis; Pentose and glucuronate interconversions; Fructose and mannose metabolism; Galactose metabolism; Ascorbate and aldarate metabolism; Starch and sucrose metabolism; Polyketide sugar unit biosynthesis; Acarbose and validamycin biosynthesis; Lipopolysaccharide biosynthesis; Peptidoglycan biosynthesis
